One subsystem of Brevinemataceae_MAG_01__testmultiplegenomes_RAST_fbamodel_SEED_model (TheMEMOLab/SalmonMicrobialGenomeAtlas_SMGA), a genome-scale metabolic model of an organism or community that the file does not name: 5 reactions and 1 gene.
The model file names no subsystems; reactions are grouped by the subsystem or pathway that their identifiers have in BiGG, VMH, KEGG or MetaCyc, so a group may be only a fragment of its pathway.

- H2O + Inositol 3-phosphate → Phosphate + L-Inositol in the cytosol_0. 1D myo Inositol 3 phosphate phosphohydrolase (EC 3.1.3.25), encoded by Brevinemataceae_MAG_01__testmultiplegenomes.RAST.CDS.43.
- TTP + Glucose-1-phosphate → PPi + dTDPglucose in the cytosol_0. dTTP:alpha-D-glucose-1-phosphate thymidylyltransferase (EC 2.7.7.24), encoded by unknown gene.
- dTDPglucose → dTDP-4-oxo-6-deoxy-D-glucose + H2O in the cytosol_0. dTDPglucose 4,6-hydro-lyase (EC 4.2.1.46), encoded by unknown gene.
- dTDP-4-oxo-6-deoxy-D-glucose → dTDP-4-oxo-L-rhamnose in the cytosol_0. dTDP-4-dehydro-6-deoxy-D-glucose 3,5-epimerase (EC 5.1.3.13), encoded by unknown gene.
- dTDP-4-oxo-L-rhamnose + H+ + NADPH → NADP + dTDP-rhamnose in the cytosol_0. dTDP-6-deoxy-L-mannose:NADP+ 4-oxidoreductase (EC 1.1.1.133), encoded by unknown gene.

Subsystem: Streptomycin biosynthesis